A KEGG organism pathway
Organism: Salmonella bongori N268-08 (Prokaryotes > Bacteria > Enterobacteria > Salmonella)
The steps and any description are KEGG's general ones. This genome's genes are matched to them by orthology.

[Reaction sequence 1]
Step 1: Nitrate => Nitrite. Nitrite + Acceptor + H2O <=> Nitrate + Reduced acceptor (R00798, EC 1.7.99.-). Catalysed by nitrate reductase / nitrite oxidoreductase, alpha subunit: A464_1603, A464_1860; nitrate reductase / nitrite oxidoreductase, beta subunit: A464_1604, A464_1859; nitrate reductase gamma subunit: A464_1606, A464_1857; nitrate reductase (cytochrome): A464_2377; nitrate reductase (cytochrome), electron transfer subunit: A464_2374. Alternatively: Nitrate + Hydroquinone <=> Nitrite + Quinone + H2O (R09497, EC 1.7.5.1). Catalysed by nitrate reductase / nitrite oxidoreductase, alpha subunit: A464_1603, A464_1860; nitrate reductase / nitrite oxidoreductase, beta subunit: A464_1604, A464_1859; nitrate reductase gamma subunit: A464_1606, A464_1857. Alternatively: 2 Ferrocytochrome + Nitrate <=> 2 Ferricytochrome + Nitrite + H2O (R03071, EC 1.9.6.1). Catalysed by nitrate reductase (cytochrome): A464_2377.
Step 2: Nitrite => Ammonia. Ammonia + 3 NAD+ + 2 H2O <=> Nitrite + 3 NADH + 3 H+ (R00787, EC 1.7.1.15). Catalysed by nitrite reductase (NADH) large subunit: A464_3551; nitrite reductase (NADH) small subunit: A464_3552.

This pathway is Nitrogen cycle - Salmonella bongori N268-08.
KEGG pathway sbz01310
Class: Pathway map

[Modules complete in this genome]
Dissimilatory nitrate reduction, nitrate => ammonia (M00530)
